Synthesis and degradation of ketone bodies in Rhodomicrobium vannielii (strain ATCC 17100 / ATH 3.1.1 / DSM 162 / LMG 4299)
Subsystem of Path2Models BMID000000140294, a genome-scale metabolic model of Rhodomicrobium vannielii (strain ATCC 17100 / ATH 3.1.1 / DSM 162 / LMG 4299). It holds 3 reactions and 8 genes.
The model assigns no subsystems; reactions are grouped by the KEGG pathway of their KEGG reaction, so a group may be only a fragment of its pathway. Arrows are two-way because the pipeline did not curate directions.

1. Acetyl-CoA:acetyl-CoA C-acetyltransferase (MNXR341_i), EC 2.3.1.16, 2.3.1.9
   CoA + acetoacetyl-CoA(4-) ⇌ 2 acetyl-CoA(4-)  (intracellular)
   Genes: Rvan_0023 or Rvan_0045 or Rvan_0557 or Rvan_0850 or Rvan_3408

2. (S)-3-hydroxy-3-methylglutaryl-CoA acetoacetate-lyase (acetyl-CoA-forming) (MNXR2984_i), EC 4.1.3.4
   acetoacetate + acetyl-CoA(4-) ⇌ (3S)-3-hydroxy-3-methylglutaryl-CoA(5-)  (intracellular)
   Genes: Rvan_0703 or MetaCyc_GHZT_710_MONOMER

3. (R)-3-Hydroxybutanoate:NAD+ oxidoreductase (MNXR943_i), EC 1.1.1.30
   (R)-3-hydroxybutanoate + NAD(+) ⇌ H(+) + NADH(2-) + acetoacetate  (intracellular)
   Genes: Rvan_0168

Genes: Rvan_0023, Rvan_0045, Rvan_0557, Rvan_0850, Rvan_3408, Rvan_0703, MetaCyc_GHZT_710_MONOMER, Rvan_0168